KBase model GCF_000006905.1: Transport, Inner Membrane
Organism: Caulobacter vibrioides CB15
26 reactions and 18 genes.
The model file names no subsystems; reactions are grouped by the subsystem or pathway that their identifiers have in BiGG, VMH, KEGG or MetaCyc, so a group may be only a fragment of its pathway.

1. Cob(1)alamin transport via ABC system, EC 3.6.3.33
   H2O [cytosol] + ATP [cytosol] + Cbl [extracellular space] -> ADP [cytosol] + Phosphate [cytosol] + H+ [cytosol] + Cbl [cytosol]
   Genes: CC_1750 and CC_2194 and CC_1192 and CC_2695 and CC_1191

2. D-glucosamine transport via PEP:Pyr PTS
   Phosphoenolpyruvate [cytosol] + GLUM [extracellular space] <-> Pyruvate [cytosol] + D-Glucosamine phosphate [cytosol]
   Genes: CC_0448 and CC_0537

3. D-fructose transport via PEP:Pyr PTS
   Phosphoenolpyruvate [cytosol] + D-Fructose [extracellular space] <-> Pyruvate [cytosol] + D-fructose-1-phosphate [cytosol]
   Genes: CC_0448 and CC_0537

4. mannitol transport via PEP:Pyr PTS
   Phosphoenolpyruvate [cytosol] + D-Mannitol [extracellular space] <-> Pyruvate [cytosol] + D-mannitol-1-phosphate [cytosol]
   Genes: CC_0448 and CC_0537

5. maltose transport via PEP:Pyr PTS
   Phosphoenolpyruvate [cytosol] + Maltose [extracellular space] <-> Pyruvate [cytosol] + maltose-6-phosphate [cytosol]
   Genes: CC_0448 and CC_0537

6. sucrose transport via PEP:Pyr PTS
   Phosphoenolpyruvate [cytosol] + Sucrose [extracellular space] <-> Pyruvate [cytosol] + 6-Phosphosucrose [cytosol]
   Genes: CC_0448 and CC_0537

7. Galactitol transport via PEP:Pyr PTS
   Phosphoenolpyruvate [cytosol] + Dulcose [extracellular space] <-> Pyruvate [cytosol] + Galactitol 1-phosphate [cytosol]
   Genes: CC_0448 and CC_0537

8. N-Acetyl-D-glucosamine transport via PEP:Pyr PTS
   Phosphoenolpyruvate [cytosol] + N-Acetyl-D-glucosamine [extracellular space] <-> Pyruvate [cytosol] + N-Acetyl-D-glucosamine 6-phosphate [cytosol]
   Genes: CC_0448 and CC_0537 and CC_0538 and CC_0449

9. arbutin transport via PEP:Pyr PTS
   Phosphoenolpyruvate [cytosol] + Ursin [extracellular space] <-> Pyruvate [cytosol] + Arbutin-6P [cytosol]
   Genes: CC_0448 and CC_0537

10. D-sorbitol transport via PEP:Pyr PTS
   Phosphoenolpyruvate [cytosol] + Sorbitol [extracellular space] <-> Pyruvate [cytosol] + Sorbitol 6-phosphate [cytosol]
   Genes: CC_0448 and CC_0537

11. D-mannose transport via PEP:Pyr PTS
   Phosphoenolpyruvate [cytosol] + D-Mannose [extracellular space] <-> Pyruvate [cytosol] + D-mannose-6-phosphate [cytosol]
   Genes: CC_0448 and CC_0537

12. D-glucose transport via PEP:Pyr PTS
   D-Glucose [extracellular space] + Phosphoenolpyruvate [cytosol] <-> Pyruvate [cytosol] + D-glucose-6-phosphate [cytosol]
   Genes: (CC_0448 and CC_0537) or (CC_0448 and CC_0537)

13. trehalose transport via PEP:Pyr PTS
   Phosphoenolpyruvate [cytosol] + TRHL [extracellular space] <-> Pyruvate [cytosol] + Trehalose 6-phosphate [cytosol]
   Genes: CC_0448 and CC_0537

14. nonpolar-amino-acid-transporting ATPase, EC 3.6.3.22
   H2O [cytosol] + ATP [cytosol] + L-Methionine [extracellular space] -> ADP [cytosol] + Phosphate [cytosol] + L-Methionine [cytosol] + H+ [cytosol]
   Genes: CC_2668 and CC_2664

15. succinate transport via proton symport (2 H)
   Succinate [extracellular space] + 2 H+ [extracellular space] <-> Succinate [cytosol] + 2 H+ [cytosol]
   Genes: CC_0628

16. ATP phosphohydrolase (taurine-importing), EC 3.6.3.36, 3.A.1.17.-
   H2O [cytosol] + ATP [cytosol] + Taurine [extracellular space] -> ADP [cytosol] + Phosphate [cytosol] + H+ [cytosol] + Taurine [cytosol]
   Genes: CC_2633

17. spermidine transport via ABC system, EC 3.6.3.31
   H2O [cytosol] + ATP [cytosol] + Spermidine [extracellular space] -> ADP [cytosol] + Phosphate [cytosol] + H+ [cytosol] + Spermidine [cytosol]
   Genes: CC_3134 and CC_3136 and CC_3135

18. D-methionine transport via ABC system, EC 7.4.2.j
   H2O [cytosol] + ATP [cytosol] + D-Methionine [extracellular space] -> ADP [cytosol] + Phosphate [cytosol] + H+ [cytosol] + D-Methionine [cytosol]
   Genes: CC_2668 and CC_2664

19. putrescine transport via ABC system, EC 3.6.3.31
   H2O [cytosol] + ATP [cytosol] + Putrescine [extracellular space] -> ADP [cytosol] + Phosphate [cytosol] + H+ [cytosol] + Putrescine [cytosol]
   Genes: CC_3134 and CC_3136 and CC_3135

20. D-glucuronate transport via proton symport, reversible, EC 2.A.1.14.-
   H+ [extracellular space] + Glucuronate [extracellular space] <-> H+ [cytosol] + Glucuronate [cytosol]
   Genes: CC_0988

21. 3-phenylpropionate transport via proton symport, reversible
   H+ [extracellular space] + Phenylpropanoate [extracellular space] <-> H+ [cytosol] + Phenylpropanoate [cytosol]
   Genes: CC_1481

22. D-galacturonate transport via proton symport, reversible, EC 2.A.1.14.-
   H+ [extracellular space] + D-Galacturonate [extracellular space] <-> H+ [cytosol] + D-Galacturonate [cytosol]
   Genes: CC_0988

23. Fumarate transport via proton symport (2 H)
   2 H+ [extracellular space] + Fumarate [extracellular space] <-> 2 H+ [cytosol] + Fumarate [cytosol]
   Genes: CC_0628

24. Malate transport via proton symport (2 H)
   2 H+ [extracellular space] + L-Malate [extracellular space] <-> 2 H+ [cytosol] + L-Malate [cytosol]
   Genes: CC_0628

25. Aspartate transport via proton symport (2 H)
   L-Aspartate [extracellular space] + 2 H+ [extracellular space] <-> L-Aspartate [cytosol] + 2 H+ [cytosol]
   Genes: CC_0628

26. manganese transport in via proton symport, EC 2.A.55.-.-
   Mn2+ [extracellular space] + H+ [extracellular space] -> Mn2+ [cytosol] + H+ [cytosol]